One subsystem of AGORA2 Lactobacillus paracasei subsp paracasei Lpp225, a genome-scale metabolic model of Lactobacillus paracasei subsp paracasei Lpp225, version 2.01: 12 reactions and 18 genes.
Reactions are grouped by the subsystem they have in other AGORA2 strains.

1. 4-amino-5-hydroxymethyl-2-methylpyrimidine synthetase
   5-amino-1-(5-phospho-D-ribosyl)imidazole + H2O -> 4-Amino-5-hydroxymethyl-2-methylpyrimidine + glycolaldehyde + 0.5 O2 + phosphate  (cytoplasm)

2. hydroxymethylpyrimidine kinase (ATP), EC 2.7.1.49
   4-Amino-5-hydroxymethyl-2-methylpyrimidine + ATP -> 4-Amino-2-methyl-5-phosphomethylpyrimidine + ADP + H+  (cytoplasm)
   Genes: LPP225_RS08055 or LPP225_RS03065

3. phosphomethylpyrimidine kinase, EC 2.7.4.7
   4-Amino-2-methyl-5-phosphomethylpyrimidine + ATP -> 2-Methyl-4-amino-5-hydroxymethylpyrimidine diphosphate + ADP  (cytoplasm)
   Genes: 1256225.3.1261_18.peg or 1256225.3.2366_18.peg

4. thiamine-phosphate diphosphorylase, EC 2.5.1.3
   2-Methyl-4-amino-5-hydroxymethylpyrimidine diphosphate + 4-Methyl-5-(2-phosphoethyl)-thiazole + H+ -> Diphosphate + Thiamin monophosphate  (cytoplasm)
   Genes: LPP225_RS03060

5. Thiamin Phosphatase, EC 3.1.3.1, 3.1.3.100, 3.1.3.2
   H2O + Thiamin monophosphate -> phosphate + Thiamin  (cytoplasm)

6. Thiamin Pyrophosphokinase (Ec 2.7.6.2)
   ATP + Thiamin -> AMP + H+ + Thiamine diphosphate  (cytoplasm)
   Genes: LPP225_RS04770

7. thiaminase, EC 3.5.99.2
   H2O + Thiamin -> 4-Amino-5-hydroxymethyl-2-methylpyrimidine + 4-Methyl-5-(2-hydroxyethyl)-thiazole + H+  (cytoplasm)
   Genes: LPP225_RS03045 or WP_003571992.1 or LPP225_RS08675

8. hydroxyethylthiazole kinase, EC 2.7.1.50
   4-Methyl-5-(2-hydroxyethyl)-thiazole + ATP -> 4-Methyl-5-(2-phosphoethyl)-thiazole + ADP + H+  (cytoplasm)
   Genes: WP_016388436.1 or LPP225_RS03055

9. thiamine-phosphate kinase, EC 2.7.4.16
   ATP + Thiamin monophosphate -> ADP + Thiamine diphosphate  (cytoplasm)
   Genes: WP_003564536.1 or LPP225_RS07700

10. Thiamine-phosphate diphosphorylase
   2-Methyl-4-amino-5-hydroxymethylpyrimidine diphosphate + 4-Methyl-5-[2-(phosphonooxy)ethyl]-1,3-thiazole-2-carboxylate + 2 H+ <-> CO2 + Diphosphate + Thiamin monophosphate  (cytoplasm)
   Genes: 1256225.3.2367_5.peg

11. tRNA uracil 4-sulfurtransferase
   Adenylyl-[ThiS protein] + S-sulfanylcysteine-[IscS protein] + NADPH <-> AMP + HS-[IscS protein] + NADP+ + Thiocarboxy-[ThiS protein]  (cytoplasm)
   Genes: 1256225.3.275_15.peg

12. thiazole phosphate synthesis
   ATP + L-cysteine + 1-deoxy-D-xylulose 5-phosphate + L-tyrosine -> 4-Hydroxy-benzyl alcohol + 4-Methyl-5-(2-phosphoethyl)-thiazole + L-alanine + AMP + CO2 + H2O + H+ + Diphosphate  (cytoplasm)
   Genes: unknown genes and (WP_003574915.1 or LPP225_RS12485 or WP_003565195.1) and unknown genes

Genes: WP_016388436.1, LPP225_RS03055, LPP225_RS08055, LPP225_RS03065, 1256225.3.1261_18.peg, 1256225.3.2366_18.peg, 1256225.3.275_15.peg, WP_003574915.1, LPP225_RS12485, WP_003565195.1, LPP225_RS04770, LPP225_RS03045, WP_003571992.1, LPP225_RS08675, WP_003564536.1, LPP225_RS07700, LPP225_RS03060, 1256225.3.2367_5.peg

Subsystem: Thiamine metabolism